One subsystem of AGORA2 Escherichia coli CUMT8, a genome-scale metabolic model of Escherichia coli CUMT8, version 2.01: 10 reactions and 6 genes.

1. N-Acetyl-D-galactosaminyl-(N-acetylneuraminyl)-D-galactosyl-D-glucosylceramide Hydrolase
   N-Acetyl-D-galactosaminyl-1,4-beta-N-acetylneuraminyl-2,3-alpha-D- galactosyl-1,4-beta-D-glucosylceramide + H2O ⇌ N-acetylneuraminate + GA2  (cytosol)
   Genes: WP_000871517.1

2. (N-Acetylneuraminyl)-D-galactosyl-D-glucosylceramide hydrolase
   beta-D-Galactosyl-1,4-beta-D-glucosylceramide + N-acetylneuraminate ⇌ alpha-N-acetylneuraminosyl-(2->3)-beta-D-galactosyl-(1->4)-beta-D-glucosylceramide(1-) + H2O  (cytosol)
   Genes: WP_000871517.1

3. beta-D-Galactosyl-1,4-beta-D-glucosylceramide galactohydrolase
   beta-D-Galactosyl-1,4-beta-D-glucosylceramide + H2O ⇌ D-Galactose + D-glucosyl-N-acylsphingosine  (cytosol)
   Genes: ECMT8_RS15945

4. beta-D-Galactosyl-1,4-beta-D-glucosylceramide galactohydrolase
   beta-D-Galactosyl-1,4-beta-D-glucosylceramide + H2O ⇌ beta D-Galactose + D-glucosyl-N-acylsphingosine  (cytosol)
   Genes: ECMT8_RS15945

5. Sialidase, Cytosol (Neu2)
   N-acetylneuraminosyl-D-galactosyl-N-acetyl-D-galactosaminyl-(N-acetylneuraminosyl)-D-galactosyl-D-glucosylceramide dianion + H2O → N-acetylneuraminate + ganglioside GM1  (cytosol)
   Genes: WP_000871517.1

6. Serine C-Palmitoyltransferase, EC 2.3.1.50
   H+ + Palmitoyl-CoA (n-C16:0CoA) + L-serine → (2S)-1-hydroxy-3-oxooctadecan-2-aminium + CO2 + CoA  (cytosol)
   Genes: WP_000184883.1

7. S-Adenosyl-L-Methionine:Methylethanolamine Phosphate N-Methyltransferase, EC 2.1.1.103
   N-methylethanolaminium phosphate(1-) + S-Adenosyl-L-methionine ⇌ Phosphodimethylethanolamine + S-Adenosyl-L-homocysteine + 2 H+  (cytosol)
   Genes: WP_000139060.1

8. S-Adenosyl-L-Methionine:Phosphodimethylethanolamine N-Methyltransferase, EC 2.1.1.103
   Phosphodimethylethanolamine + S-Adenosyl-L-methionine ⇌ S-Adenosyl-L-homocysteine + choline phosphate(1-)  (cytosol)
   Genes: WP_000139060.1

9. Sphingomyelin Phosphodiesterase, EC 3.1.4.12
   H2O + sphingomyelin betaine → choline phosphate(1-) + N-acylsphingosine + H+  (cytosol)
   Genes: ECMT8_RS05725

10. Sphingomyelin Synthase (Homo Sapiens)
   N-acylsphingosine + Phosphatidylcholine → diglyceride + sphingomyelin betaine  (cytosol)
   Genes: WP_000461661.1

Subsystem: Sphingolipid metabolism